One subsystem of filtered-Reactions.tbl (DriesClose/Validation-PaRMMoSaHN), a genome-scale metabolic model of an organism or community that the file does not name: 23 reactions and 5 genes.

1. 2,5-dioxopentanoate:NADP+ 5-oxidoreductase, EC 1.2.1.26
   H2O + NADP + 2,5-Dioxopentanoate <-> 2 H+ + 2-Oxoglutarate + NADPH  (cytosol)
   Genes: EGBHEG_04120 or EGBHEG_26430 or EGBHEG_26450

2. Acetaldehyde:NAD+ oxidoreductase, EC 1.2.1.5
   H2O + NAD + Acetaldehyde -> 2 H+ + NADH + Acetate  (cytosol)
   Genes: EGBHEG_04120 or EGBHEG_26430 or EGBHEG_26450

3. 3-aminopropanal:NAD+ oxidoreductase, EC 1.2.1.19, 1.5.1.35
   2 H+ + NADH + beta-Alanine <-> H2O + NAD + 3-Aminopropanal  (cytosol)
   Genes: EGBHEG_04120 or EGBHEG_26430 or EGBHEG_26450

4. D-Glyceraldehyde:NAD+ oxidoreductase, EC 1.2.1.3, 1.1.1.70
   H2O + NAD + D-Glyceraldehyde -> 2 H+ + NADH + Glycerate  (cytosol)
   Genes: EGBHEG_04120 or EGBHEG_26430 or EGBHEG_26450

5. 4-Aminobutyraldehyde:NAD+ oxidoreductase, EC 1.2.1.3, 1.1.1.70
   H2O + NADP + 4-Aminobutanal -> 2 H+ + NADPH + GABA  (cytosol)
   Genes: EGBHEG_04120 or EGBHEG_26430 or EGBHEG_26450

6. 4-aminobutanal:NAD+ 1-oxidoreductase, EC 1.2.1.19, 1.5.1.35
   H2O + NAD + 4-Aminobutanal -> 2 H+ + NADH + GABA  (cytosol)
   Genes: EGBHEG_04120 or EGBHEG_26430 or EGBHEG_26450

7. indole-3-ethanol:NADP+ oxidoreductase, EC 1.1.1.2
   NADP + Tryptophol <-> H+ + NADPH + Indoleacetaldehyde  (cytosol)
   Genes: EGBHEG_00935 or EGBHEG_03285

8. Indole-3-acetaldehyde:NAD+ oxidoreductase, EC 1.2.1.3, 1.1.1.70
   H2O + NAD + Indoleacetaldehyde <-> 2 H+ + NADH + Indoleacetate  (cytosol)
   Genes: EGBHEG_04120 or EGBHEG_26430 or EGBHEG_26450

9. 2-Propyn-1-al:NAD+ oxidoreductase, EC 1.2.1.3, 1.1.1.70
   H2O + NAD + 2-Propyn-1-al <-> 2 H+ + NADH + Propynoate  (cytosol)
   Genes: EGBHEG_04120 or EGBHEG_26430 or EGBHEG_26450

10. D-Glucuronolactone:NAD+ oxidoreductase, EC 1.2.1.3, 1.1.1.70
   2 H2O + NAD + Glucurone -> 3 H+ + NADH + D-Glucarate  (cytosol)
   Genes: EGBHEG_04120 or EGBHEG_26430 or EGBHEG_26450

11. 4-Trimethylammoniobutanal:NAD+ 1-oxidoreductase, EC 1.2.1.47
   H2O + NAD + 4-Trimethylammoniobutanal <-> 2 H+ + NADH + gamma-butyrobetaine  (cytosol)
   Genes: EGBHEG_04120 or EGBHEG_26430 or EGBHEG_26450

12. 3,4-Dihydroxyphenylacetaldehyde:NAD+ oxidoreductase, EC 1.2.1.29
   H2O + NAD + Protocatechuatealdehyde <-> 2 H+ + NADH + Homoprotocatechuate  (cytosol)
   Genes: EGBHEG_04120 or EGBHEG_26430 or EGBHEG_26450

13. (S)-Methylmalonate semialdehyde:NAD+ oxidoreductase, EC 1.2.1.3, 1.1.1.70
   H2O + NAD + 3-Oxo-2-methylpropanoate <-> 2 H+ + NADH + Methylmalonate  (cytosol)
   Genes: EGBHEG_04120 or EGBHEG_26430 or EGBHEG_26450

14. Imidazole acetaldehyde:NAD+ oxidoreductase, EC 1.2.1.3, 1.1.1.70
   H2O + NAD + Imidazole acetaldehyde <-> 2 H+ + NADH + 4-Imidazoleacetate  (cytosol)
   Genes: EGBHEG_04120 or EGBHEG_26430 or EGBHEG_26450

15. 3alpha,7alpha-Dihydroxy-5beta-cholestan-26-al:NAD+ oxidoreductase, EC 1.2.1.3, 1.1.1.70
   H2O + NAD + 3alpha,7alpha-Dihydroxy-5beta-cholestan-26-al <-> 2 H+ + NADH + 3alpha,7alpha-Dihydroxy-5beta-cholestanate  (cytosol)
   Genes: EGBHEG_04120 or EGBHEG_26430 or EGBHEG_26450

16. 3,4-Dihydroxymandelaldehyde:NAD+ oxidoreductase, EC 1.2.1.5
   H2O + NAD + 3,4-Dihydroxymandelaldehyde <-> 2 H+ + NADH + Dihydroxymandelic acid  (cytosol)
   Genes: EGBHEG_04120 or EGBHEG_26430 or EGBHEG_26450

17. 3-Methoxy-4-hydroxyphenylglycolaldehyde:NAD+ oxidoreductase, EC 1.2.1.5
   H2O + NAD + 3-Methoxy-4-hydroxyphenylglycolaldehyde <-> 2 H+ + NADH + Vanillylmandelic acid  (cytosol)
   Genes: EGBHEG_04120 or EGBHEG_26430 or EGBHEG_26450

18. 5-Hydroxyindoleacetaldehyde:NAD+ oxidoreductase, EC 1.2.1.3, 1.1.1.70
   H2O + NAD + 5-Hydroxyindoleacetaldehyde <-> 2 H+ + NADH + 5-Hydroxyindoleacetate  (cytosol)
   Genes: EGBHEG_04120 or EGBHEG_26430 or EGBHEG_26450

19. N4-Acetylaminobutanal:NAD+ oxidoreductase, EC 1.2.1.3, 1.1.1.70
   H2O + NAD + N4-Acetylaminobutanal <-> 2 H+ + NADH + 4-Acetamidobutanoate  (cytosol)
   Genes: EGBHEG_04120 or EGBHEG_26430 or EGBHEG_26450

20. Chloroacetaldehyde:NAD+ oxidoreductase, EC 1.2.1.3, 1.1.1.70
   H2O + NAD + 2-Chloroethanal <-> 2 H+ + NADH + Chloroacetic acid  (cytosol)
   Genes: EGBHEG_04120 or EGBHEG_26430 or EGBHEG_26450

21. Aldehyde:NAD+ oxidoreductase, EC 1.2.1.3, 1.1.1.70
   H2O + NAD + Perillaldehyde <-> 2 H+ + NADH + Perillic acid  (cytosol)
   Genes: EGBHEG_04120 or EGBHEG_26430 or EGBHEG_26450

22. 1-octanal dehydrogenase (NAD+), EC 1.2.1.3, 1.1.1.70
   H2O + NAD + octanal <-> 2 H+ + NADH + octanoate  (cytosol)
   Genes: EGBHEG_04120 or EGBHEG_26430 or EGBHEG_26450

23. 3-Butyn-1-al:NAD+ oxidoreductase, EC 1.2.1.3, 1.1.1.70
   H2O + NAD + 3-Butyn-1-al <-> 2 H+ + NADH + 3-Butynoate  (cytosol)
   Genes: EGBHEG_04120 or EGBHEG_26430 or EGBHEG_26450

Genes: EGBHEG_04120, EGBHEG_26430, EGBHEG_26450, EGBHEG_00935, EGBHEG_03285

Subsystem: L-tryptophan degradation X (mammalian, via tryptamine)